Generated by homology with MetaCyc database (JunGeng/Microbiota-D3): superpathway of glucose and xylose degradation
Organism: Alistipes shahii WAL 8301
7 reactions and 8 genes.

reaction | equation | compartment | EC | gene rule | PMID
3PGAREARR-RXN: 2,3-bisphosphoglycerate-independent phosphoglycerate mutase;2,3-bisphosphoglycerate-dependent phosphoglycerate mutase;cofactor-independent phosphoglycerate mutase | 2-phospho-D-glycerate <=> 3-phospho-D-glycerate | system | 5.4.2.12 | gpmI [WP_015545990.1] | -
PHOSGLYPHOS-RXN: phosphoglycerate kinase;3-phosphoglycerate kinase | ATP + 3-phospho-D-glycerate <=> ADP + 3-phospho-D-glyceroyl-phosphate | system | 2.7.2.3 | NQ492_RS07690 [WP_015546876.1] or tpiA [WP_015547074.1] | -
GAPOXNPHOSPHN-RXN: glyceraldehyde-3-phosphate dehydrogenase;NAD-dependent glyceraldehyde-3-phosphate dehydrogenase;NAD+-dependent glyceraldehyde-3-phosphate dehydrogenase;glyceraldehyde 3-phosphate dehydrogenase | D-glyceraldehyde 3-phosphate + NAD+ + phosphate <=> 3-phospho-D-glyceroyl-phosphate + NADH + H+ | system | 1.2.1.12 | gap [WP_015547455.1] | -
2TRANSKETO-RXN: transketolase;D-fructose 6-phosphate:D-glyceraldehyde-3-phosphate glycolaldehydetransferase | D-erythrose 4-phosphate + D-xylulose 5-phosphate <=> beta-D-fructofuranose 6-phosphate + D-glyceraldehyde 3-phosphate | system | 2.2.1.1 | NQ492_RS10850 [WP_044054516.1] | -
2PGADEHYDRAT-RXN: enolase;phosphoglycerate enolase;phosphopyruvate hydratase | 2-phospho-D-glycerate <=> phosphoenolpyruvate + H2O | system | 4.2.1.11 | eno [WP_015547377.1] | -
PEPDEPHOS-RXN: pyruvate kinase | ADP + phosphoenolpyruvate + H+ => ATP + pyruvate | system | 2.7.1.40 | pyk [WP_015546752.1] | -
DLACTDEHYDROGNAD-RXN: D-lactate dehydrogenase | NADH + H+ + pyruvate => (R)-lactate + NAD+ | system | 1.1.1.28 | NQ492_RS15785 [WP_015546200.1] | -

Genes: gap, NQ492_RS15785, gpmI, NQ492_RS10850, eno, NQ492_RS07690, tpiA, pyk